Oxidative Phosphorylation in an organism or community that the file does not name
Subsystem of GCF_000020425.1-checkpoint (canc1993/cheshire-gapfilling), a genome-scale metabolic model of an organism or community that the file does not name. It holds 9 reactions and 17 genes.
The model file names no subsystems; reactions are grouped by the subsystem or pathway that their identifiers have in BiGG, VMH, KEGG or MetaCyc, so a group may be only a fragment of its pathway.

- ADP [cytosol] + Phosphate [cytosol] + 4 H+ [periplasm] => ATP [cytosol] + 3 H+ [cytosol] + H2O [cytosol]. ATP synthase (four protons for one ATP) (periplasm) (EC 3.6.3.14), encoded by G_WP_012576738_1 or WP_012576742.1 or WP_012576743.1 or WP_012576744.1 or (G_WP_012576738_1 and WP_012576742.1) or (G_WP_012576738_1 and WP_012576743.1) or (G_WP_012576738_1 and WP_012576744.1) or (G_WP_012576742_1 and WP_012576743.1) or (G_WP_012576742_1 and WP_012576744.1) or (G_WP_012576743_1 and WP_012576744.1) or (G_WP_012576738_1 and WP_012576742.1 and WP_012576743.1) or (G_WP_012576738_1 and WP_012576743.1 and WP_012576744.1) or (G_WP_012576742_1 and WP_012576743.1 and WP_012576744.1) or (G_WP_012576738_1 and WP_012576742.1 and WP_012576743.1 and WP_012576744.1).
- ATP [cytosol] + H2O [cytosol] + Calcium [extracellular space] => ADP [cytosol] + Calcium [cytosol] + H+ [cytosol] + Phosphate [cytosol]. Calcium transport via ABC system (EC 3.6.3.8), encoded by WP_012578682.1.
- 2 H+ [cytosol] + 0.5 O2 [cytosol] + Ubiquinol-8 [cytosol] => H2O [cytosol] + Ubiquinone-8 [cytosol] + 2 H+ [extracellular space]. Cytochrome oxidase bd (ubiquinol-8: 2 protons), encoded by WP_012576930.1.
- 2 H+ [cytosol] + Menaquinol 8 [cytosol] + 0.5 O2 [cytosol] => H2O [cytosol] + Menaquinone 8 [cytosol] + 2 H+ [periplasm]. Cytochrome oxidase bd (menaquinol-8: 2 protons) (periplasm), encoded by WP_012578616.1.
- 0.5 O2 + Plastoquinol => H2O + Plastoquinone in the periplasm. Cytochrome oxidase bd (plastocianine-8  2 protons) (periplasm), no gene assigned.
- NAD+ + NADPH => NADH + NADP+ in the cytosol. NAD transhydrogenase (EC 1.6.1.3), encoded by G_WP_007053366_1 or WP_012577894.1 or WP_012577895.1 or (G_WP_012577894_1 and WP_012577895.1) or (G_WP_007053366_1 and WP_012577894.1 and WP_012577895.1).
- Ubiquinone-8 + Succinate => Fumarate + Ubiquinol-8 in the cytosol. Succinate dehydrogenase (irreversible), encoded by WP_014485009.1.
- NADH [cytosol] + NADP+ [cytosol] + 2 H+ [periplasm] => 2 H+ [cytosol] + NAD+ [cytosol] + NADPH [cytosol]. NAD(P) transhydrogenase (periplasm) (EC 1.6.1.1), encoded by G_WP_007053366_1 or WP_012577894.1 or WP_012577895.1 or (G_WP_012577894_1 and WP_012577895.1).
- H+ + NADPH + Oxidized thioredoxin => NADP+ + Reduced thioredoxin in the cytosol. Thioredoxin reductase (NADPH) (EC 1.8.1.9), encoded by G_WP_003828388_1 or WP_012576490.1 or WP_077323837.1 or (G_WP_003828388_1 and WP_077323837.1).